Xylene degradation in Mycobacterium avium (strain 104)
Subsystem of Path2Models BMID000000140977, a genome-scale metabolic model of Mycobacterium avium (strain 104). It holds 6 reactions and 20 genes.
The model assigns no subsystems; reactions are grouped by the KEGG pathway of their KEGG reaction, so a group may be only a fragment of its pathway. Arrows are two-way because the pipeline did not curate directions.

1. R02601, EC 4.2.1.-, 4.2.1.80
   H2O + 2-Hydroxy-2,4-pentadienoate <-> 4-hydroxy-2-oxopentanoate  (intracellular)
   Genes: MAV_0625 or MetaCyc_GH3Y_625_MONOMER

2. 4-hydroxy-2-oxopentanoate pyruvate-lyase (acetaldehyde-forming), EC 4.1.3.39
   pyruvate + acetaldehyde <-> 4-hydroxy-2-oxopentanoate  (intracellular)
   Genes: MAV_0627 or MetaCyc_GH3Y_627_MONOMER

3. acetaldehyde:NAD+ oxidoreductase (CoA-acetylating), EC 1.2.1.10
   H(+) + NADH(2-) + acetyl-CoA(4-) <-> CoA + acetaldehyde + NAD(+)  (intracellular)
   Genes: MAV_0626 or MetaCyc_GH3Y_1275_MONOMER or MetaCyc_GH3Y_1340_MONOMER or MetaCyc_GH3Y_1643_MONOMER or MetaCyc_GH3Y_1825_MONOMER or MetaCyc_GH3Y_1922_MONOMER or MetaCyc_GH3Y_2101_MONOMER or MetaCyc_GH3Y_2608_MONOMER or MetaCyc_GH3Y_2812_MONOMER or MetaCyc_GH3Y_3553_MONOMER or MetaCyc_GH3Y_3968_MONOMER or MetaCyc_GH3Y_4946_MONOMER or MetaCyc_GH3Y_5202_MONOMER or MetaCyc_GH3Y_626_MONOMER

4. R05297, EC 4.2.1.132, 4.2.1.80
   2-Hydroxy-cis-hex-2,4-dienoate + H2O <-> 4-hydroxy-2-oxohexanoate  (intracellular)
   Genes: MAV_0625 or MetaCyc_GH3Y_2617_MONOMER

5. R05298, EC 4.1.3.-, 4.1.3.39
   pyruvate + propanal <-> 4-hydroxy-2-oxohexanoate  (intracellular)
   Genes: MAV_0627

6. 2-Hydroxy-5-methyl-cis,cis-muconate 2-Oxo-5-methyl-cis-muconate isomerase, EC 5.3.2.-
   2-Hydroxy-5-methyl-cis,cis-muconate <-> 5-methyl-2-oxo-3-hexene-1,6-dioate  (intracellular)
   Genes: MAV_2790